KBase model GCF_000006845.1: Histidine metabolism
Organism: Neisseria gonorrhoeae FA 1090
10 reactions and 11 genes.
The model file names no subsystems; reactions are grouped by the subsystem or pathway that their identifiers have in BiGG, VMH, KEGG or MetaCyc, so a group may be only a fragment of its pathway.

1. 5-Amino-2-oxopentanoate:2-oxoglutarate aminotransferase (rxn02320_c0), EC 2.6.1.9
   2-Oxoglutarate + L-histidinol-phosphate ⇌ L-Glutamate + imidazole acetol-phosphate  (cytosol)
   Genes: NGO1241
   KEGG R03243

2. 1-(5-phospho-D-ribosyl)-ATP:diphosphate phospho-alpha-D-ribosyl-transferase (rxn00789_c0), EC 2.4.2.17
   ATP + PRPP → PPi + H+ + Phosphoribosyl-ATP  (cytosol)
   Genes: NGO1238 or NGO0397
   KEGG R01071

3. Phosphoribosyl-ATP pyrophosphohydrolase (rxn02834_c0), EC 3.6.1.31
   H2O + Phosphoribosyl-ATP → PPi + 2 H+ + Phosphoribosyl-AMP  (cytosol)
   Genes: NGO0210 and NGO0185
   KEGG R04035

4. 1-(5-phospho-D-ribosyl)-AMP 1,6-hydrolase (rxn02835_c0), EC 3.5.4.19
   H2O + Phosphoribosyl-AMP ⇌ phosphoribosylformiminoaicar-phosphate  (cytosol)
   Genes: NGO0210 and NGO0185
   KEGG R04037

5. N-(5'-Phospho-D-ribosylformimino)-5-amino-1- (5''-phospho-D-ribosyl)-4-imidazolecarboxamide ketol-isomerase (rxn03175_c0), EC 5.3.1.16
   H+ + phosphoribosylformiminoaicar-phosphate ⇌ phosphoribulosylformimino-AICAR-phosphate  (cytosol)
   Genes: NGO0212
   KEGG R04640

6. Imidazole-glycerol-3-phosphate synthase (rxn03135_c0), EC 2.4.2.-, 4.1.3.-, 4.3.2.10
   L-Glutamine + phosphoribulosylformimino-AICAR-phosphate → L-Glutamate + 2 H+ + D-erythro-imidazol-glycerol-phosphate + AICAR  (cytosol)
   Genes: NGO0211 and NGO0213
   KEGG R04558

7. D-erythro-1-(Imidazol-4-yl)glycerol 3-phosphate hydro-lyase (rxn02473_c0), EC 4.2.1.19
   D-erythro-imidazol-glycerol-phosphate → H2O + imidazole acetol-phosphate  (cytosol)
   Genes: NGO1242
   KEGG R03457

8. L-Histidinol-phosphate phosphohydrolase (rxn02160_c0), EC 3.1.3.15
   H2O + L-histidinol-phosphate → Phosphate + L-Histidinol  (cytosol)
   Genes: NGO2070
   KEGG R03013

9. L-Histidinol:NAD+ oxidoreductase (rxn02159_c0), EC 1.1.1.23
   NAD + L-Histidinol ⇌ NADH + H+ + L-Histidinal  (cytosol)
   Genes: NGO1240
   KEGG R03012

10. L-Histidinal:NAD+ oxidoreductase (rxn00863_c0), EC 1.1.1.23
   H2O + NAD + L-Histidinal → NADH + 2 H+ + L-Histidine  (cytosol)
   Genes: NGO1240
   KEGG R01163